Fructose and mannose metabolism in an organism or community that the file does not name
Subsystem of 2862_or_mb1_mdr_rdr_dp_mb2_lib_bz_fix (JorgeAEP/JorgeEspejel_MasterThesis), a genome-scale metabolic model of an organism or community that the file does not name. It holds 3 reactions and 3 genes.
The model file names no subsystems; reactions are grouped by the subsystem or pathway that their identifiers have in BiGG, VMH, KEGG or MetaCyc, so a group may be only a fragment of its pathway.

1. A6PAG2
   ATP + Beta D-Galactose -> ADP + H+ + D-Galactose 6-phosphate  (cytosol)

2. D Fructose 1 phosphate D glyceraldehyde 3 phosphate lyase (FBA2), EC 4.1.2.13
   D-Fructose 1-phosphate <-> Dihydroxyacetone phosphate + D-Glyceraldehyde  (cytosol)
   Genes: KJDHPH_01105

3. Mannose 1 phosphate guanylyltransferase (MAN1PT), EC 2.7.7.13
   GTP + H+ + D-Mannose 1-phosphate -> GDP-D-mannose + Diphosphate  (cytosol)
   Genes: KJDHPH_00134 or KJDHPH_05132